One subsystem of SRR9222464.asm1 (Gibbons-Lab/2021_microbiome_course_data), a genome-scale metabolic model of an organism or community that the file does not name: 6 reactions and 3 genes.
The model file names no subsystems; reactions are grouped by the subsystem or pathway that their identifiers have in BiGG, VMH, KEGG or MetaCyc, so a group may be only a fragment of its pathway.

- 2-C-methyl-D-erythritol 2,4-cyclodiphosphate + Reduced ferredoxin + H+ <=> Oxidized ferredoxin + 1-hydroxy-2-methyl-2-(E)-butenyl 4-diphosphate + H2O in the cytosol. MECDPDH4E, encoded by k141_30_28.
- 1-hydroxy-2-methyl-2-(E)-butenyl 4-diphosphate + H+ + NADPH => Dimethylallyl diphosphate + H2O + NADP+ in the cytosol. 1-hydroxy-2-methyl-2-(E)-butenyl 4-diphosphate reductase (dmpp) (EC 1.17.1.2), encoded by k141_57_34.
- 1-hydroxy-2-methyl-2-(E)-butenyl 4-diphosphate + H+ + NADPH => H2O + Isopentenyl diphosphate + NADP+ in the cytosol. 1-hydroxy-2-methyl-2-(E)-butenyl 4-diphosphate reductase (ipdp) (EC 1.17.1.2), encoded by k141_57_34.
- Geranylgeranyl diphosphate + Isopentenyl diphosphate => All trans Pentaprenyl diphosphate + Diphosphate in the cytosol. Geranylgeranyltranstransferase (EC 2.5.1.81), encoded by k141_131_383.
- Isopentenyl diphosphate + All trans Pentaprenyl diphosphate => All trans Hexaprenyl diphosphate + Diphosphate in the cytosol. Trans pentaprenyltranstransferase (EC 2.5.1.-), encoded by k141_131_383.
- 2-C-methyl-D-erythritol 2,4-cyclodiphosphate + NADPH => 1-hydroxy-2-methyl-2-(E)-butenyl 4-diphosphate + H2O + NADP+ in the cytosol. 2C-methyl-D-erythritol 2,4 cyclodiphosphate dehydratase, encoded by k141_30_28.

Subsystem: Terpenoid backbone biosynthesis